pyrimidine deoxyribonucleotides biosynthesis from CTP in an organism or community that the file does not name
Subsystem of bin_176 (David-Lee86/min-com-choc), a genome-scale metabolic model of an organism or community that the file does not name. It holds 8 reactions and 10 genes.

1. CTP diphosphohydrolase (RXN-12195)
   H2O + CTP -> H+ + phosphate + CDP  (cytosol)

2. CDPREDUCT-RXN
   CDP + a reduced thioredoxin -> dCDP + an oxidized thioredoxin + H2O  (cytosol)
   Genes: (bin_176_contig11_91457_92074_-) or (bin_176_contig11_93399_93629_-) or (bin_176_contig11_92052_92978_-) or (bin_176_contig11_92939_93436_-) or (bin_176_contig11_89769_90740_-)

3. ATP:nucleoside-diphosphate phosphatransferase (DCDPKIN-RXN)
   ATP + dCDP -> ADP + dCTP  (cytosol)

4. dCDP nucleotidohydrolase (RXN-14187)
   dCDP + H2O -> dCMP + phosphate + H+  (cytosol)

5. dCMP aminohydrolase (DCMP-DEAMINASE-RXN)
   H+ + dCMP + H2O -> ammonium + dUMP  (cytosol)
   Genes: bin_176_contig13_61327_61806_-

6. 5,10-Methylenetetrahydrofolate:dUMP C-methyltransferase (THYMIDYLATESYN-RXN)
   a 5,10-methylenetetrahydrofolate + dUMP -> dTMP + a 7,8-dihydrofolate  (cytosol)
   Genes: (bin_176_contig13_60976_61245_-) or (bin_176_contig13_60282_60938_-)

7. ATP:dTMP phosphotransferase (DTMPKI-RXN)
   ATP + dTMP -> ADP + dTDP  (cytosol)
   Genes: (bin_176_contig12_79027_79392_+) or (bin_176_contig12_79425_79661_+)

8. ATP:nucleoside-diphosphate phosphatransferase (DTDPKIN-RXN)
   ATP + dTDP -> ADP + dTTP  (cytosol)